# Cardiolipin Biosynthesis CL(14:1(9Z)/15:1(9Z)/18:0/23:1(11Z)) (SMP0010108, PW010966)

Organism: Saccharomyces cerevisiae
Category: Metabolite Pathway / Metabolic

## Summary
The biosynthesis of cardiolipin (CL) begins in the endoplasmic reticulum. Glycerone phosphate interacts with an NADPH resulting in the release of NADP and glycerol 3-phosphate. Glycerol 3-phosphate reacts with glycerol-3-phosphate O-acyltransferase resulting in the release of 1-acyl-sn-glycerol 3-phosphate (lysophosphatidic acid or LysoPA). The resulting compound reacts with an acyl-CoA via lysophosphatidate acyltransferase, resulting in the release of a phosphatidic acid (PA or 1,2-diacyl-sn-glycerol 3-phosphate). Phosphatidic acid is transported to the mitochondrial outer membrane. Once in, it gets transported into the mitochondrial inner membrane. The phosphatidic acid reacts with cytidine triphosphate through a phosphatidate cytidyltransferase resulting in the release of a CDP-diacylglycerol (CDP-DG). The resulting compound reacts with a glycerol 3-phosphate through a CDP-diacylglycerol-glycerol-3-phosphate 3-phosphatidyltransferase resulting in the release of cytidine monophosphate and phosphatidylglycerophosphate (PGP). PGP reacts with phosphatidylglycerophosphatase GEP4 resulting in the release of phosphatidylglycerol (PG). PG reacts with a CDP-DG through a cardiolipin synthase resulting in the release of CL and cytidine monophosphate. Cardiolipin remodelling begins with the removal of an acyl chain to form 1-monolysocardiolipin (1-MLCL) via the lipase Cld1p. This is followed by the enzyme Taz1p transferring an acyl chain from a phospholipid (e.g. phosphatidylcholine) to reform cardiolipin.

## Steps
1. Hydrogen Ion + Glycerone phosphate + NADPH => NADP + Glycerol 3-phosphate
2. (2E)-Hexadecenoyl-CoA + Glycerol 3-phosphate => Coenzyme A + 1-palmitoylglycerol 3-phosphate; enzyme: Glycerol-3-phosphate O-acyltransferase (GPT2, SCT1)
3. Palmityl-CoA + 1-palmitoylglycerol 3-phosphate => Coenzyme A + PA(14:1(9Z)/15:1(9Z)); enzyme: oleoyl-CoA: lysophosphatidate acyltransferase (LOA1, ALE1, TGL4, SLC1, TGL5)
4. Transport: PA(14:1(9Z)/15:1(9Z)) [Mitochondrial Outer Membrane] => PA(14:1(9Z)/15:1(9Z)) [Inner Membrane]; transporter: Ups1/Mdm35p heterodimer (UPS1, MDM35)
5. Transport: PA(14:1(9Z)/15:1(9Z)) [Endoplasmic Reticulum] => PA(14:1(9Z)/15:1(9Z)) [Mitochondrial Outer Membrane]; transporter: ERMES COMPLEX (MMM1, MDM12, MDM10, MDM34)
6. Cytidine triphosphate + PA(14:1(9Z)/15:1(9Z)) + Hydrogen Ion => Pyrophosphate + CDP-DG(14:1(9Z)/15:1(9Z)); enzyme: Phosphatidate cytidylyltransferase (CDS1, TAM41); EC 2.7.7.41
7. Glycerol 3-phosphate + CDP-DG(14:1(9Z)/15:1(9Z)) => Cytidine monophosphate + PGP(16:0/16:0) + Hydrogen Ion; enzyme: CDP-diacylglycerol--glycerol-3-phosphate 3-phosphatidyltransferase (PGS1); EC 2.7.8.5
8. Water + PGP(16:0/16:0) => PG(16:0/16:0) + Phosphate; enzyme: Phosphatidylglycerophosphatase GEP4, mitochondrial (GEP4); EC 3.1.3.27
9. PG(16:0/16:0) + CDP-DG(18:0/23:1(11Z)) => Cytidine monophosphate + Hydrogen Ion + CL(14:1(9Z)/15:1(9Z)/18:0/23:1(11Z)); enzyme: Cardiolipin synthase (CMP-forming) (CRD1); EC 2.7.8.41
10. CL(14:1(9Z)/15:1(9Z)/18:0/23:1(11Z)) => CL(14:1(9Z)/15:1(9Z)/18:0/23:1(11Z)) (the change is not specified)
11. CL(14:1(9Z)/15:1(9Z)/18:0/23:1(11Z)) => 1-MLCL(0:0/16:0/16:0/16:0); enzyme: lipase Cldp1 (CENPK1137D_3078)
12. 1-MLCL(0:0/16:0/16:0/16:0) => 2-MLCL(16:0/16:0/16:0/0:0)
13. 2-MLCL(16:0/16:0/16:0/0:0) => 2-MLCL(16:0/16:0/16:0/0:0) (the change is not specified)
14. 2-MLCL(16:0/16:0/16:0/0:0) => CL(14:1(9Z)/15:1(9Z)/18:0/23:1(11Z)); enzyme: transacylase Taz1p (CENPK1137D_1833)

## Proteins
Glycerol-3-phosphate O-acyltransferase 2 (GPT2, P36148); Glycerol-3-phosphate O-acyltransferase 1 (SCT1, P32784); acyl-CoA:lyso-phospholipid acyltransferase (ALE1, Q08548); Probable 1-acyl-sn-glycerol-3-phosphate acyltransferase (SLC1, P33333); Lipase 4 (TGL4, P36165); Lysophosphatidic acid:oleoyl-CoA acyltransferase 1 (LOA1, Q06508); Lipase 5 (TGL5, Q12043); CDP-diacylglycerol--glycerol-3-phosphate 3-phosphatidyltransferase (PGS1, P25578); Phosphatidate cytidylyltransferase, mitochondrial (TAM41, P53230); Phosphatidylglycerophosphatase GEP4, mitochondrial (GEP4, P38812); Protein UPS1, mitochondrial (UPS1, Q05776); Mitochondrial distribution and morphology protein 34 (MDM34, P53083); Phosphatidate cytidylyltransferase (CDS1, P38221); Mitochondrial distribution and morphology protein 35 (MDM35, O60200); Maintenance of mitochondrial morphology protein 1 (MMM1, P41800); Mitochondrial distribution and morphology protein 10 (MDM10, P18409); Mitochondrial distribution and morphology protein 12 (MDM12, Q92328); Cardiolipin synthase (CMP-forming) (CRD1, Q07560); lipase Cldp1 (CENPK1137D_3078, N1P9W4); transacylase Taz1p (CENPK1137D_1833, N1NWI7)

## Metabolites
(2E)-Hexadecenoyl-CoA; 1-MLCL(0:0/16:0/16:0/16:0); 1-palmitoylglycerol 3-phosphate; 2-MLCL(16:0/16:0/16:0/0:0); CDP-DG(14:1(9Z)/15:1(9Z)); CDP-DG(18:0/23:1(11Z)); CL(14:1(9Z)/15:1(9Z)/18:0/23:1(11Z)); Coenzyme A; Cytidine monophosphate; Cytidine triphosphate; Glycerol 3-phosphate; Glycerone phosphate; Hydrogen Ion; NADP; NADPH; PA(14:1(9Z)/15:1(9Z)); PG(16:0/16:0); PGP(16:0/16:0); Palmityl-CoA; Phosphate; Pyrophosphate; Water

## References
PMID 8196651, PMID 7961476, PMID 15210723, PMID 7476212, PMID 8789261, PMID 9169874, PMID 11544256, PMID 8196765, PMID 24374639, PMID 7608137, PMID 1332308, PMID 8972579, PMID 8203164